Path2Models BMID000000142579: Ubiquinone and other terpenoid-quinone biosynthesis
Organism: Taylorella asinigenitalis 14/45
15 reactions and 7 genes.
The model assigns no subsystems; reactions are grouped by the KEGG pathway of their KEGG reaction, so a group may be only a fragment of its pathway. Arrows are two-way because the pipeline did not curate directions.

- H(+) + S-adenosyl-L-homocysteine + 2-Polyprenyl-6-methoxyphenol <-> S-adenosyl-L-methionine + 2-Polyprenyl-6-hydroxyphenol in the intracellular. S-adenosyl-L-methionine:3-polyprenylcatechol 1-O-methyltransferase (EC 2.1.1.222), encoded by KUM_0421.
- H2O + NADP(+) + 2-Polyprenyl-6-hydroxyphenol <-> H(+) + dioxygen + 2-Polyprenylphenol + NADPH in the intracellular. 2-polyprenylphenol,NADPH:oxygen oxidoreductase (6-hydroxylating), encoded by KUM_1393.
- H(+) + 4-Hydroxy-3-polyprenylbenzoate <-> CO(2) + 2-Polyprenylphenol in the intracellular. 4-hydroxy-3-polyprenylbenzoate carboxy-lyase (EC 4.1.1.-), encoded by KUM_1056 or KUM_1410.
- H(+) + 4-hydroxy-3-octaprenylbenzoate <-> CO(2) + 2-octaprenylphenol in the intracellular. 3-octaprenyl-4-hydroxybenzoate carboxy-lyase (EC 4.1.1.-), encoded by KUM_1056 or KUM_1410.
- 3-(all-trans-octaprenyl)benzene-1,2-diol + H2O + NADP(+) <-> H(+) + 2-octaprenylphenol + dioxygen + NADPH in the intracellular. R04987 (EC 1.14.13.-), encoded by KUM_1393.
- H(+) + 2-methoxy-6-(all-trans-octaprenyl)phenol + S-adenosyl-L-homocysteine <-> S-adenosyl-L-methionine + 3-(all-trans-octaprenyl)benzene-1,2-diol in the intracellular. S-adenosyl-L-methionine:3-(all-trans-octaprenyl)benzene-1,2-diol 2-O-methyltransferase (EC 2.1.1.222, 2.1.1.64), encoded by KUM_0421.
- S-adenosyl-L-homocysteine + Ubiquinone <-> S-adenosyl-L-methionine + 2-Polyprenyl-3-methyl-5-hydroxy-6-methoxy-1,4-benzoquinone in the intracellular. R08781 (EC 2.1.1.114, 2.1.1.64), encoded by KUM_0421.
- H(+) + S-adenosyl-L-homocysteine + Ubiquinone-8 <-> S-adenosyl-L-methionine + 5-hydroxy-6-methoxy-3-methyl-2-octaprenyl-1,4-benzoquinone in the intracellular. R05614 (EC 2.1.1.64), encoded by KUM_0421.
- H(+) + Phylloquinone + S-adenosyl-L-homocysteine <-> S-adenosyl-L-methionine + demethylphylloquinone in the intracellular. R06859 (EC 2.1.1.163), encoded by KUM_1391.
- H(+) + S-adenosyl-L-homocysteine + Menaquinone <-> S-adenosyl-L-methionine + 2-Demethylmenaquinone in the intracellular. S-adenosyl-L-methione:demethylmenaquinone methyltransferase (EC 2.1.1.163), encoded by KUM_1391.
- S-adenosyl-L-homocysteine + 2-Polyprenyl-3-methyl-6-methoxy-1,4-benzoquinone <-> S-adenosyl-L-methionine + 2-Polyprenyl-6-methoxy-1,4-benzoquinone in the intracellular. R08774 (EC 2.1.1.201), encoded by KUM_1391.
- H(+) + S-adenosyl-L-homocysteine + 2-Octaprenyl-3-methyl-6-methoxy-1,4-benzoquinone <-> S-adenosyl-L-methionine + 6-methoxy-2-octaprenyl-1,4-benzoquinone in the intracellular. methyltransferase (EC 2.1.1.163, 2.1.1.201), encoded by KUM_1391.
- 2-oxoglutarate + L-tyrosine zwitterion <-> 3-(4-hydroxyphenyl)pyruvate + L-glutamate in the intracellular. L-tyrosine:2-oxoglutarate aminotransferase (EC 2.6.1.1, 2.6.1.5, 2.6.1.57, 2.6.1.9), encoded by KUM_0043.
- H(+) + diphosphate(3-) + 4-Hydroxy-3-polyprenylbenzoate <-> 4-hydroxybenzoate + all-trans-Polyprenyl diphosphate in the intracellular. Polyisopentenylpyrolinate:4-hydroxybenzoate nonaprenyltransferase (EC 2.5.1.-, 2.5.1.39), encoded by KUM_0951.
- 4-hydroxybenzoate + all-trans-Octaprenyl diphosphate <-> diphosphate(3-) + 4-hydroxy-3-octaprenylbenzoate in the intracellular. all-trans-octaprenyl-diphosphate:4-hydroxybenzoate 3-octaprenyltransferase (EC 2.5.1.-, 2.5.1.39), encoded by KUM_0951.